Reactions with no subsystem in Pseudothermotoga hypogea DSM 11164 = NBRC 106472
Subsystem of KBase model GCF_000816145.1, a genome-scale metabolic model of Pseudothermotoga hypogea DSM 11164 = NBRC 106472. It holds 174 reactions and 141 genes.

reaction | equation | compartment | EC | gene rule | PMID
[Acyl-carrier-protein] acetyltransferase | CoA + Myristoyl-ACP ⇌ Myristoyl-CoA + ACP | cytosol | - | AJ81_RS00620 | -
myristoyl-glycerol-3-phosphate O-acyltransferase | Glycerol-3-phosphate + Myristoyl-CoA → CoA + 1-tetradecanoyl-sn-glycerol 3-phosphate | cytosol | 2.3.1.15 | AJ81_RS06455 and AJ81_RS04835 and AJ81_RS01470 | -
myristoyl-1-acylglycerol-3-phosphate O-acyltransferase | H+ + Myristoyl-CoA + 1-tetradecanoyl-sn-glycerol 3-phosphate → CoA + 1,2-ditetradecanoyl-sn-glycerol 3-phosphate | cytosol | 2.3.1.51 | AJ81_RS04210 | -
stearyl-ACP:[acyl-carrier-protein] transferase | CoA + H+ + Octodecanoyl-ACP ⇌ strcoa + ACP | cytosol | 2.3.1.3 | AJ81_RS00620 | -
stearoyl-1-acylglycerol-3-phosphate O-acyltransferase | H+ + strcoa + 1-octadecanoyl-sn-glycerol 3-phosphate → CoA + 1,2-dioctadecanoyl-sn-glycerol 3-phosphate | cytosol | 2.3.1.51 | AJ81_RS04210 | -
13-methyl-tetra-decanoyl-ACP:[acyl-carrier-protein] transferase | CoA + 2 H+ + 13-methyl-tetra-decanoyl-ACP ⇌ fa3coa + ACP | cytosol | 2.3.1.0 | AJ81_RS00620 | -
isopentadecanoyl-glycerol-3-phosphate O-acyltransferase | Glycerol-3-phosphate + fa3coa → CoA + 1-isopentadecanoyl-sn-glycerol 3-phosphate | cytosol | 2.3.1.15 | AJ81_RS06455 and AJ81_RS04835 and AJ81_RS01470 | -
isopentadecanoyl-1-acylglycerol-3-phosphate O-acyltransferase | fa3coa + 1-isopentadecanoyl-sn-glycerol 3-phosphate → CoA + H+ + 1,2-diisopentadecanoyl-sn-glycerol 3-phosphate | cytosol | 2.3.1.51 | AJ81_RS04210 | -
isopentadecanoyl-Diacylglycerol kinase | ATP + 1,2-Diisopentadecanoyl-sn-glycerol ⇌ ADP + 1,2-diisopentadecanoyl-sn-glycerol 3-phosphate | cytosol | 2.7.1.107 | AJ81_RS10395 | -
isopentadecanoyl-phosphatidate cytidylyltransferase | CTP + 1,2-diisopentadecanoyl-sn-glycerol 3-phosphate ⇌ PPi + H+ + CDP-1,2-diisopentadecanoylglycerol | cytosol | 2.7.7.41 | AJ81_RS03105 | -
isopentadecanoyl-CDPdiacylglycerol:sn-glycerol-3-phosphate 3-phosphatidyltransferase | Glycerol-3-phosphate + CDP-1,2-diisopentadecanoylglycerol ⇌ CMP + Diisopentadecanoylphosphatidylglycerophosphate | cytosol | 2.7.8.5 | AJ81_RS03985 | -
2-methylbutanoyl-CoA:[acyl-carrier-protein] transferase | 2-Methylbutyryl-CoA + ACP ⇌ CoA + H+ + 2-methylbutyryl-ACP | cytosol | 2.3.1.0 | AJ81_RS00620 | -
4-methyl-3-oxo-hexanoyl-ACP:malonyl-[acyl-carrier-protein] C-acyltransferase (decarboxylating) | Malonyl-acyl-carrierprotein- + 2-methylbutyryl-ACP → CO2 + ACP + 4-methyl-3-oxo-hexanoyl-ACP | cytosol | 2.3.1.0 | AJ81_RS00635 and AJ81_RS09565 and AJ81_RS09500 | -
2-methylpropionyl-CoA:[acyl-carrier-protein] transferase | Isobutyryl-CoA + ACP ⇌ CoA + H+ + isobutyryl-ACP | cytosol | 2.3.1.0 | AJ81_RS00620 | -
2-methylpropionyl-ACP:malonyl-[acyl-carrier-protein] C-acyltransferase (decarboxylating) | Malonyl-acyl-carrierprotein- + isobutyryl-ACP → CO2 + ACP + 4-methyl-3-oxo-pentanoyl-ACP | cytosol | 2.3.1.0 | AJ81_RS00635 and AJ81_RS09565 and AJ81_RS09500 | -
14-methyl-hexa-decanoyl-ACP:[acyl-carrier-protein] transferase | CoA + 2 H+ + 14-methyl-hexa-decanoyl-ACP ⇌ fa12coa + ACP | cytosol | 2.3.1.0 | AJ81_RS00620 | -
anteisoheptadecanoyl-1-acylglycerol-3-phosphate O-acyltransferase | fa12coa + 1-anteisoheptadecanoyl-sn-glycerol 3-phosphate → CoA + H+ + 1,2-dianteisoheptadecanoyl-sn-glycerol 3-phosphate | cytosol | 2.3.1.51 | AJ81_RS04210 | -
anteisoheptadecanoyl-Diacylglycerol kinase | ATP + 1,2-Dianteisoheptadecanoyl-sn-glycerol ⇌ ADP + 1,2-dianteisoheptadecanoyl-sn-glycerol 3-phosphate | cytosol | 2.7.1.107 | AJ81_RS10395 | -
anteisoheptadecanoyl-phosphatidate cytidylyltransferase | CTP + 1,2-dianteisoheptadecanoyl-sn-glycerol 3-phosphate ⇌ PPi + H+ + CDP-1,2-dianteisoheptadecanoylglycerol | cytosol | 2.7.7.41 | AJ81_RS03105 | -
anteisoheptadecanoyl-CDPdiacylglycerol:sn-glycerol-3-phosphate 3-phosphatidyltransferase | Glycerol-3-phosphate + CDP-1,2-dianteisoheptadecanoylglycerol ⇌ CMP + Dianteisoheptadecanoylphosphatidylglycerophosphate | cytosol | 2.7.8.5 | AJ81_RS03985 | -
anteisoheptadecanoyl-Phosphatidylglycerophosphate phosphohydrolase | H2O + Dianteisoheptadecanoylphosphatidylglycerophosphate → Phosphate + H+ + Dianteisoheptadecanoylphosphatidylglycerol | cytosol | 3.1.3.27 | - | -
anteisoheptadecanoyl-cardiolipin synthase | 2 Dianteisoheptadecanoylphosphatidylglycerol → Glycerol + Anteisoheptadecanoylcardiolipin (B. subtilis) | cytosol | - | - | -
GramNegativeBiomass auto biomass | 35.5403 H2O + 40.1102 ATP + 0.00309647 NAD + 0.00309647 NADP + 0.00309647 CoA + 0.00309647 FAD + 0.00309647 Pyridoxal phosphate + 0.00309647 S-Adenosyl-L-methionine + 0.219088 L-Glutamate + 0.00309647 Heme + 0.00309647 Mn2+ + 0.50987 Glycine + 0.00309647 Zn2+ + 0.427934 L-Alanine + 0.135407 GTP + 0.285438 L-Lysine + 0.200831 L-Aspartate + 0.00309647 GSH + 0.00309647 Sulfate + 0.246697 L-Arginine + 0.0841036 CTP + 0.219088 L-Glutamine + 0.179456 L-Serine + 0.00309647 TPP + 0.00309647 Cu2+ + 0.127801 L-Methionine + 0.0908319 UTP + 0.00309647 Ca2+ + 0.0472019 L-Tryptophan + 0.154519 L-Phenylalanine + 0.120677 L-Tyrosine + 0.0761465 L-Cysteine + 0.00309647 Tetrahydrofolate + 0.00309647 Cl- + 0.375389 L-Leucine + 0.016181 dATP + 0.00309647 Putrescine + 0.0792636 L-Histidine + 0.184355 L-Proline + 0.200831 L-Asparagine + 0.00309647 Co2+ + 0.352233 L-Valine + 0.211073 L-Threonine + 0.00309647 Calomide + 0.00309647 10-Formyltetrahydrofolate + 0.00309647 K+ + 0.00309647 Riboflavin + 0.0158605 dGTP + 0.00309647 Mg + 0.00309647 Spermidine + 0.241799 L-Isoleucine + 0.00309647 5-Methyltetrahydrofolate + 0.0158605 dCTP + 0.016181 TTP + 0.00309647 Siroheme + 0.0250106 Bactoprenyl diphosphate + 0.00309647 Fe2+ + 0.00309647 fe3 + 0.00309647 ACP + 0.00309647 2-Demethylmenaquinone 8 + 0.0250106 core oligosaccharide lipid A + 0.00309647 Menaquinone 8 + 0.010648 phosphatidylethanolamine dioctadecanoyl + 0.010648 Phosphatidylglycerol dioctadecanoyl + 0.00309647 Ubiquinone-8 + 0.0250106 Peptidoglycan polymer (n subunits) + 0.010648 Diisoheptadecanoylphosphatidylethanolamine + 0.010648 Dianteisoheptadecanoylphosphatidylethanolamine + 0.010648 Diisoheptadecanoylphosphatidylglycerol + 0.010648 Dianteisoheptadecanoylphosphatidylglycerol + 0.010648 Stearoylcardiolipin (B. subtilis) + 0.010648 Isoheptadecanoylcardiolipin (B. subtilis) + 0.010648 Anteisoheptadecanoylcardiolipin (B. subtilis) + Protein biosynthesis + DNA replication + RNA transcription → 40 ADP + 39.9969 Phosphate + 0.484601 PPi + 40 H+ + 0.00309647 Dimethylbenzimidazole + 0.00309647 Cobinamide + Biomass + 0.00309647 apo-ACP + 0.0250106 Peptidoglycan polymer (n-1 subunits) | cytosol | - | - | -
Peptidoglycan subunit synthesis | Undecaprenyl-diphospho-N-acetylmuramoyl--N-acetylglucosamine-L-ala-D-glu-meso-2-6-diaminopimeloyl-D-ala-D-ala + Peptidoglycan polymer (n-1 subunits) ⇌ Bactoprenyl diphosphate + Peptidoglycan polymer (n subunits) | cytosol | - | AJ81_RS05245 | -
anteisoheptadecanoyl-CDPdiacylglycerol-serine O-phosphatidyltransferase | L-Serine + CDP-1,2-dianteisoheptadecanoylglycerol → CMP + 2 H+ + Dianteisoheptadecanoylphosphatidylserine | cytosol | 2.7.8.8 | - | -
anteisoheptadecanoyl-phosphatidylserine decarboxylase | 2 H+ + Dianteisoheptadecanoylphosphatidylserine → CO2 + Dianteisoheptadecanoylphosphatidylethanolamine | cytosol | 4.1.1.65 | - | -
anteisoheptadecanoyl-glycerol-3-phosphate O-acyltransferase | Glycerol-3-phosphate + fa12coa → CoA + 1-anteisoheptadecanoyl-sn-glycerol 3-phosphate | cytosol | 2.3.1.15 | AJ81_RS06455 and AJ81_RS04835 and AJ81_RS01470 | -
12-methyl-tetra-decanoyl-ACP:[acyl-carrier-protein] transferase | CoA + 2 H+ + 12-methyl-tetra-decanoyl-ACP ⇌ fa4coa + ACP | cytosol | 2.3.1.0 | AJ81_RS00620 | -
anteisopentadecanoyl-glycerol-3-phosphate O-acyltransferase | Glycerol-3-phosphate + fa4coa → CoA + 1-anteisopentadecanoyl-sn-glycerol 3-phosphate | cytosol | 2.3.1.15 | AJ81_RS06455 and AJ81_RS04835 and AJ81_RS01470 | -
anteisopentadecanoyl-1-acylglycerol-3-phosphate O-acyltransferase | fa4coa + 1-anteisopentadecanoyl-sn-glycerol 3-phosphate → CoA + H+ + 1,2-dianteisopentadecanoyl-sn-glycerol 3-phosphate | cytosol | 2.3.1.51 | AJ81_RS04210 | -
anteisopentadecanoyl-phosphatidate cytidylyltransferase | CTP + 1,2-dianteisopentadecanoyl-sn-glycerol 3-phosphate ⇌ PPi + H+ + CDP-1,2-dianteisopentadecanoylglycerol | cytosol | 2.7.7.41 | AJ81_RS03105 | -
anteisopentadecanoyl-CDPdiacylglycerol:sn-glycerol-3-phosphate 3-phosphatidyltransferase | Glycerol-3-phosphate + CDP-1,2-dianteisopentadecanoylglycerol ⇌ CMP + Dianteisopentadecanoylphosphatidylglycerophosphate | cytosol | 2.7.8.5 | AJ81_RS03985 | -
anteisopentadecanoyl-Diacylglycerol kinase | ATP + 1,2-Dianteisopentadecanoyl-sn-glycerol ⇌ ADP + 1,2-dianteisopentadecanoyl-sn-glycerol 3-phosphate | cytosol | 2.7.1.107 | AJ81_RS10395 | -
12-methyl-tridecanoyl-ACP:[acyl-carrier-protein] transferase | CoA + 2 H+ + 12-methyl-tridecanoyl-ACP ⇌ fa1coa + ACP | cytosol | 2.3.1.0 | AJ81_RS00620 | -
isotetradecanoyl-1-acylglycerol-3-phosphate O-acyltransferase | fa1coa + 1-isotetradecanoyl-sn-glycerol 3-phosphate → CoA + H+ + 1,2-diisotetradecanoyl-sn-glycerol 3-phosphate | cytosol | 2.3.1.51 | AJ81_RS04210 | -
isotetradecanoyl-phosphatidate cytidylyltransferase | CTP + 1,2-diisotetradecanoyl-sn-glycerol 3-phosphate ⇌ PPi + H+ + CDP-1,2-diisotetradecanoylglycerol | cytosol | 2.7.7.41 | AJ81_RS03105 | -
isotetradecanoyl-CDPdiacylglycerol:sn-glycerol-3-phosphate 3-phosphatidyltransferase | Glycerol-3-phosphate + CDP-1,2-diisotetradecanoylglycerol ⇌ CMP + Diisotetradecanoylphosphatidylglycerophosphate | cytosol | 2.7.8.5 | AJ81_RS03985 | -
isotetradecanoyl-Diacylglycerol kinase | ATP + 1,2-Diisotetradecanoyl-sn-glycerol ⇌ ADP + 1,2-diisotetradecanoyl-sn-glycerol 3-phosphate | cytosol | 2.7.1.107 | AJ81_RS10395 | -
isotetradecanoyl-glycerol-3-phosphate O-acyltransferase | Glycerol-3-phosphate + fa1coa → CoA + 1-isotetradecanoyl-sn-glycerol 3-phosphate | cytosol | 2.3.1.15 | AJ81_RS06455 and AJ81_RS01470 and AJ81_RS04835 | -
15-methyl-hexa-decanoyl-ACP:[acyl-carrier-protein] transferase | CoA + 2 H+ + 15-methyl-hexa-decanoyl-ACP ⇌ fa11coa + ACP | cytosol | 2.3.1.0 | AJ81_RS00620 | -
isoheptadecanoyl-glycerol-3-phosphate O-acyltransferase | Glycerol-3-phosphate + fa11coa → CoA + 1-isoheptadecanoyl-sn-glycerol 3-phosphate | cytosol | 2.3.1.15 | AJ81_RS06455 and AJ81_RS04835 and AJ81_RS01470 | -
isoheptadecanoyl-1-acylglycerol-3-phosphate O-acyltransferase | fa11coa + 1-isoheptadecanoyl-sn-glycerol 3-phosphate → CoA + H+ + 1,2-diisoheptadecanoyl-sn-glycerol 3-phosphate | cytosol | 2.3.1.51 | AJ81_RS04210 | -
isoheptadecanoyl-Diacylglycerol kinase | ATP + 1,2-Diisoheptadecanoyl-sn-glycerol ⇌ ADP + 1,2-diisoheptadecanoyl-sn-glycerol 3-phosphate | cytosol | 2.7.1.107 | AJ81_RS10395 | -
isoheptadecanoyl-phosphatidate cytidylyltransferase | CTP + 1,2-diisoheptadecanoyl-sn-glycerol 3-phosphate ⇌ PPi + H+ + CDP-1,2-diisoheptadecanoylglycerol | cytosol | 2.7.7.41 | AJ81_RS03105 | -
isoheptadecanoyl-CDPdiacylglycerol:sn-glycerol-3-phosphate 3-phosphatidyltransferase | Glycerol-3-phosphate + CDP-1,2-diisoheptadecanoylglycerol ⇌ CMP + Diisoheptadecanoylphosphatidylglycerophosphate | cytosol | 2.7.8.5 | AJ81_RS03985 | -
isoheptadecanoyl-Phosphatidylglycerophosphate phosphohydrolase | H2O + Diisoheptadecanoylphosphatidylglycerophosphate → Phosphate + H+ + Diisoheptadecanoylphosphatidylglycerol | cytosol | 3.1.3.27 | - | -
isoheptadecanoyl-cardiolipin synthase | 2 Diisoheptadecanoylphosphatidylglycerol → Glycerol + Isoheptadecanoylcardiolipin (B. subtilis) | cytosol | - | - | -
isoheptadecanoyl-CDPdiacylglycerol-serine O-phosphatidyltransferase | L-Serine + CDP-1,2-diisoheptadecanoylglycerol → CMP + 2 H+ + Diisoheptadecanoylphosphatidylserine | cytosol | 2.7.8.8 | - | -
isoheptadecanoyl-phosphatidylserine decarboxylase | 2 H+ + Diisoheptadecanoylphosphatidylserine → CO2 + Diisoheptadecanoylphosphatidylethanolamine | cytosol | 4.1.1.65 | - | -
14-methyl-pentadecanoyl-ACP:[acyl-carrier-protein] transferase | CoA + 2 H+ + 14-methyl-pentadecanoyl-ACP ⇌ fa6coa + ACP | cytosol | 2.3.1.0 | AJ81_RS00620 | -
isohexadecanoyl-1-acylglycerol-3-phosphate O-acyltransferase | fa6coa + 1-isohexadecanoyl-sn-glycerol 3-phosphate → CoA + H+ + 1,2-diisohexadecanoyl-sn-glycerol 3-phosphate | cytosol | 2.3.1.51 | AJ81_RS04210 | -
isohexadecanoyl-phosphatidate cytidylyltransferase | CTP + 1,2-diisohexadecanoyl-sn-glycerol 3-phosphate ⇌ PPi + H+ + CDP-1,2-diisohexadecanoylglycerol | cytosol | 2.7.7.41 | AJ81_RS03105 | -
isohexadecanoyl-CDPdiacylglycerol:sn-glycerol-3-phosphate 3-phosphatidyltransferase | Glycerol-3-phosphate + CDP-1,2-diisohexadecanoylglycerol ⇌ CMP + Diisohexadecanoylphosphatidylglycerophosphate | cytosol | 2.7.8.5 | AJ81_RS03985 | -
isohexadecanoyl-Diacylglycerol kinase | ATP + 1,2-Diisohexadecanoyl-sn-glycerol ⇌ ADP + 1,2-diisohexadecanoyl-sn-glycerol 3-phosphate | cytosol | 2.7.1.107 | AJ81_RS10395 | -
isohexadecanoyl-glycerol-3-phosphate O-acyltransferase | Glycerol-3-phosphate + fa6coa → CoA + 1-isohexadecanoyl-sn-glycerol 3-phosphate | cytosol | 2.3.1.15 | AJ81_RS06455 and AJ81_RS01470 and AJ81_RS04835 | -
3-methylbutanoyl-CoA:[acyl-carrier-protein] transferase | Isovaleryl-CoA + ACP ⇌ CoA + H+ + isovaleryl-ACP | cytosol | 2.3.1.0 | AJ81_RS00620 | -
3-methylbutanoyl-ACP:malonyl-[acyl-carrier-protein] C-acyltransferase (decarboxylating) | Malonyl-acyl-carrierprotein- + isovaleryl-ACP → CO2 + ACP + 5-methyl-3-oxo-hexanoyl-ACP | cytosol | 2.3.1.0 | AJ81_RS00635 and AJ81_RS09565 and AJ81_RS09500 | -
5-methyl-3-oxo-hexanoyl-ACP:NADP+ oxidoreductase | NADPH + H+ + 5-methyl-3-oxo-hexanoyl-ACP ⇌ NADP + 5-methyl-3-hydroxy-hexanoyl-ACP | cytosol | 1.1.1.0 | AJ81_RS04140 and AJ81_RS09530 | -
5-methyl-3-hydroxy-hexanoyl-ACP hydro-lyase | 5-methyl-3-hydroxy-hexanoyl-ACP → H2O + 5-methyl-trans-hex-2-enoyl-ACP | cytosol | 4.2.1.0 | - | -
5-methyl-trans-hex-2-enoyl-ACP:NAD+ oxidoreductase (A-specific) | NADH + H+ + 5-methyl-trans-hex-2-enoyl-ACP → NAD + 5-methyl-hexanoyl-ACP | cytosol | 1.3.1.0 | - | -
5-methyl-hexanoyl-ACP:malonyl-[acyl-carrier-protein] C-acyltransferase (decarboxylating) | Malonyl-acyl-carrierprotein- + 5-methyl-hexanoyl-ACP → CO2 + ACP + 7-methyl-3-oxo-octanoyl-ACP | cytosol | 2.3.1.0 | AJ81_RS00635 and AJ81_RS09565 and AJ81_RS09500 | -
7-methyl-3-oxo-octanoyl-ACP:NADP+ oxidoreductase | NADPH + H+ + 7-methyl-3-oxo-octanoyl-ACP ⇌ NADP + 7-methyl-3-hydroxy-octanoyl-ACP | cytosol | 1.1.1.0 | AJ81_RS04140 and AJ81_RS09530 | -
7-methyl-3-hydroxy-octanoyl-ACP hydro-lyase | 7-methyl-3-hydroxy-octanoyl-ACP → H2O + 7-methyl-trans-oct-2-enoyl-ACP | cytosol | 4.2.1.0 | - | -
7-methyl-trans-oct-2-enoyl-ACP:NAD+ oxidoreductase (A-specific) | NADH + H+ + 7-methyl-trans-oct-2-enoyl-ACP → NAD + 7-methyl-octanoyl-ACP | cytosol | 1.3.1.0 | - | -
7-methyl-octanoyl-ACP:malonyl-[acyl-carrier-protein] C-acyltransferase (decarboxylating) | Malonyl-acyl-carrierprotein- + 7-methyl-octanoyl-ACP → CO2 + ACP + 9-methyl-3-oxo-decanoyl-ACP | cytosol | 2.3.1.0 | AJ81_RS00635 and AJ81_RS09565 and AJ81_RS09500 | -
9-methyl-3-oxo-decanoyl-ACP:NADP+ oxidoreductase | NADPH + H+ + 9-methyl-3-oxo-decanoyl-ACP ⇌ NADP + 9-methyl-3-hydroxy-decanoyl-ACP | cytosol | 1.1.1.0 | AJ81_RS04140 and AJ81_RS09530 | -
9-methyl-3-hydroxy-decanoyl-ACP hydro-lyase | 9-methyl-3-hydroxy-decanoyl-ACP → H2O + 9-methyl-trans-dec-2-enoyl-ACP | cytosol | 4.2.1.0 | - | -
9-methyl-trans-dec-2-enoyl-ACP:NAD+ oxidoreductase (A-specific) | NADH + H+ + 9-methyl-trans-dec-2-enoyl-ACP → NAD + 9-methyl-decanoyl-ACP | cytosol | 1.3.1.0 | - | -
9-methyl-decanoyl-ACP:malonyl-[acyl-carrier-protein] C-acyltransferase (decarboxylating) | Malonyl-acyl-carrierprotein- + 9-methyl-decanoyl-ACP → CO2 + ACP + 11-methyl-3-oxo-dodecanoyl-ACP | cytosol | 2.3.1.0 | AJ81_RS00635 and AJ81_RS09565 and AJ81_RS09500 | -
11-methyl-3-oxo-dodecanoyl-ACP:NADP+ oxidoreductase | NADPH + H+ + 11-methyl-3-oxo-dodecanoyl-ACP ⇌ NADP + 11-methyl-3-hydroxy-dodecanoyl-ACP | cytosol | 1.1.1.0 | AJ81_RS04140 and AJ81_RS09530 | -
11-methyl-3-hydroxy-dodecanoyl-ACP hydro-lyase | 11-methyl-3-hydroxy-dodecanoyl-ACP → H2O + 11-methyl-trans-dodec-2-enoyl-ACP | cytosol | 4.2.1.0 | - | -
11-methyl-trans-dodec-2-enoyl-ACP:NAD+ oxidoreductase (A-specific) | NADH + H+ + 11-methyl-trans-dodec-2-enoyl-ACP → NAD + 11-methyl-dodecanoyl-ACP | cytosol | 1.3.1.0 | - | -
11-methyl-dodecanoyl-ACP:malonyl-[acyl-carrier-protein] C-acyltransferase (decarboxylating) | Malonyl-acyl-carrierprotein- + 11-methyl-dodecanoyl-ACP → CO2 + ACP + 13-methyl-3-oxo-tetra-decanoyl-ACP | cytosol | 2.3.1.0 | AJ81_RS00635 and AJ81_RS09565 and AJ81_RS09500 | -
13-methyl-3-oxo-tetra-decanoyl-ACP:NADP+ oxidoreductase | NADPH + H+ + 13-methyl-3-oxo-tetra-decanoyl-ACP ⇌ NADP + 13-methyl-3-hydroxy-tetra-decanoyl-ACP | cytosol | 1.1.1.0 | AJ81_RS04140 and AJ81_RS09530 | -
13-methyl-3-hydroxy-tetra-decanoyl-ACP hydro-lyase | 13-methyl-3-hydroxy-tetra-decanoyl-ACP → H2O + 13-methyl-trans-tetra-dec-2-enoyl-ACP | cytosol | 4.2.1.0 | - | -
13-methyl-trans-tetra-dec-2-enoyl-ACP:NAD+ oxidoreductase (A-specific) | NADH + H+ + 13-methyl-trans-tetra-dec-2-enoyl-ACP → NAD + 13-methyl-tetra-decanoyl-ACP | cytosol | 1.3.1.0 | - | -
13-methyl-tetra-decanoyl-ACP:malonyl-[acyl-carrier-protein] C-acyltransferase (decarboxylating) | Malonyl-acyl-carrierprotein- + 13-methyl-tetra-decanoyl-ACP → CO2 + ACP + 15-methyl-3-oxo-hexa-decanoyl-ACP | cytosol | 2.3.1.0 | AJ81_RS00635 and AJ81_RS09565 and AJ81_RS09500 | -
15-methyl-3-oxo-hexa-decanoyl-ACP:NADP+ oxidoreductase | NADPH + H+ + 15-methyl-3-oxo-hexa-decanoyl-ACP ⇌ NADP + 15-methyl-3-hydroxy-hexa-decanoyl-ACP | cytosol | 1.1.1.0 | AJ81_RS04140 and AJ81_RS09530 | -
15-methyl-3-hydroxy-hexa-decanoyl-ACP hydro-lyase | 15-methyl-3-hydroxy-hexa-decanoyl-ACP → H2O + 15-methyl-trans-hexa-dec-2-enoyl-ACP | cytosol | 4.2.1.0 | - | -
15-methyl-trans-hexa-dec-2-enoyl-ACP:NAD+ oxidoreductase (A-specific) | NADH + H+ + 15-methyl-trans-hexa-dec-2-enoyl-ACP → NAD + 15-methyl-hexa-decanoyl-ACP | cytosol | 1.3.1.0 | - | -
4-methyl-3-oxo-pentanoyl-ACP:NADP+ oxidoreductase | NADPH + H+ + 4-methyl-3-oxo-pentanoyl-ACP ⇌ NADP + 4-methyl-3-hydroxy-pentanoyl-ACP | cytosol | 1.1.1.0 | AJ81_RS04140 and AJ81_RS09530 | -
4-methyl-3-oxo-hexanoyl-ACP:NADP+ oxidoreductase | NADPH + H+ + 4-methyl-3-oxo-hexanoyl-ACP ⇌ NADP + 4-methyl-3-hydroxy-hexanoyl-ACP | cytosol | 1.1.1.0 | AJ81_RS04140 and AJ81_RS09530 | -
4-methyl-3-hydroxy-hexanoyl-ACP hydro-lyase | 4-methyl-3-hydroxy-hexanoyl-ACP → H2O + 4-methyl-trans-hex-2-enoyl-ACP | cytosol | 4.2.1.0 | - | -
4-methyl-trans-hex-2-enoyl-ACP:NAD+ oxidoreductase (A-specific) | NADH + H+ + 4-methyl-trans-hex-2-enoyl-ACP → NAD + 4-methyl-hexanoyl-ACP | cytosol | 1.3.1.0 | - | -
4-methyl-hexanoyl-ACP:malonyl-[acyl-carrier-protein] C-acyltransferase (decarboxylating) | Malonyl-acyl-carrierprotein- + 4-methyl-hexanoyl-ACP → CO2 + ACP + 6-methyl-3-oxo-octanoyl-ACP | cytosol | 2.3.1.0 | AJ81_RS00635 and AJ81_RS09565 and AJ81_RS09500 | -
6-methyl-3-oxo-octanoyl-ACP:NADP+ oxidoreductase | NADPH + H+ + 6-methyl-3-oxo-octanoyl-ACP ⇌ NADP + 6-methyl-3-hydroxy-octanoyl-ACP | cytosol | 1.1.1.0 | AJ81_RS04140 and AJ81_RS09530 | -
6-methyl-3-hydroxy-octanoyl-ACP hydro-lyase | 6-methyl-3-hydroxy-octanoyl-ACP → H2O + 6-methyl-trans-oct-2-enoyl-ACP | cytosol | 4.2.1.0 | - | -
6-methyl-trans-oct-2-enoyl-ACP:NAD+ oxidoreductase (A-specific) | NADH + H+ + 6-methyl-trans-oct-2-enoyl-ACP → NAD + 6-methyl-octanoyl-ACP | cytosol | 1.3.1.0 | - | -
6-methyl-octanoyl-ACP:malonyl-[acyl-carrier-protein] C-acyltransferase (decarboxylating) | Malonyl-acyl-carrierprotein- + 6-methyl-octanoyl-ACP → CO2 + ACP + 8-methyl-3-oxo-decanoyl-ACP | cytosol | 2.3.1.0 | AJ81_RS00635 and AJ81_RS09565 and AJ81_RS09500 | -
8-methyl-3-oxo-decanoyl-ACP:NADP+ oxidoreductase | NADPH + H+ + 8-methyl-3-oxo-decanoyl-ACP ⇌ NADP + 8-methyl-3-hydroxy-decanoyl-ACP | cytosol | 1.1.1.0 | AJ81_RS04140 and AJ81_RS09530 | -
8-methyl-3-hydroxy-decanoyl-ACP hydro-lyase | 8-methyl-3-hydroxy-decanoyl-ACP → H2O + 8-methyl-trans-dec-2-enoyl-ACP | cytosol | 4.2.1.0 | - | -
8-methyl-trans-dec-2-enoyl-ACP:NAD+ oxidoreductase (A-specific) | NADH + H+ + 8-methyl-trans-dec-2-enoyl-ACP → NAD + 8-methyl-decanoyl-ACP | cytosol | 1.3.1.0 | - | -
8-methyl-decanoyl-ACP:malonyl-[acyl-carrier-protein] C-acyltransferase (decarboxylating) | Malonyl-acyl-carrierprotein- + 8-methyl-decanoyl-ACP → CO2 + ACP + 10-methyl-3-oxo-dodecanoyl-ACP | cytosol | 2.3.1.0 | AJ81_RS00635 and AJ81_RS09565 and AJ81_RS09500 | -
10-methyl-3-oxo-dodecanoyl-ACP:NADP+ oxidoreductase | NADPH + H+ + 10-methyl-3-oxo-dodecanoyl-ACP ⇌ NADP + 10-methyl-3-hydroxy-dodecanoyl-ACP | cytosol | 1.1.1.0 | AJ81_RS04140 and AJ81_RS09530 | -
10-methyl-3-hydroxy-dodecanoyl-ACP hydro-lyase | 10-methyl-3-hydroxy-dodecanoyl-ACP → H2O + 10-methyl-trans-dodec-2-enoyl-ACP | cytosol | 4.2.1.0 | - | -
10-methyl-trans-dodec-2-enoyl-ACP:NAD+ oxidoreductase (A-specific) | NADH + H+ + 10-methyl-trans-dodec-2-enoyl-ACP → NAD + 10-methyl-dodecanoyl-ACP | cytosol | 1.3.1.0 | - | -
10-methyl-dodecanoyl-ACP:malonyl-[acyl-carrier-protein] C-acyltransferase (decarboxylating) | Malonyl-acyl-carrierprotein- + 10-methyl-dodecanoyl-ACP → CO2 + ACP + 12-methyl-3-oxo-tetra-decanoyl-ACP | cytosol | 2.3.1.0 | AJ81_RS00635 and AJ81_RS09565 and AJ81_RS09500 | -
12-methyl-3-oxo-tetra-decanoyl-ACP:NADP+ oxidoreductase | NADPH + H+ + 12-methyl-3-oxo-tetra-decanoyl-ACP ⇌ NADP + 12-methyl-3-hydroxy-tetra-decanoyl-ACP | cytosol | 1.1.1.0 | AJ81_RS04140 and AJ81_RS09530 | -
12-methyl-3-hydroxy-tetra-decanoyl-ACP hydro-lyase | 12-methyl-3-hydroxy-tetra-decanoyl-ACP → H2O + 12-methyl-trans-tetra-dec-2-enoyl-ACP | cytosol | 4.2.1.0 | - | -
12-methyl-trans-tetra-dec-2-enoyl-ACP:NAD+ oxidoreductase (A-specific) | NADH + H+ + 12-methyl-trans-tetra-dec-2-enoyl-ACP → NAD + 12-methyl-tetra-decanoyl-ACP | cytosol | 1.3.1.0 | - | -
12-methyl-tetra-decanoyl-ACP:malonyl-[acyl-carrier-protein] C-acyltransferase (decarboxylating) | Malonyl-acyl-carrierprotein- + 12-methyl-tetra-decanoyl-ACP → CO2 + ACP + 14-methyl-3-oxo-hexa-decanoyl-ACP | cytosol | 2.3.1.0 | AJ81_RS00635 and AJ81_RS09565 and AJ81_RS09500 | -
14-methyl-3-oxo-hexa-decanoyl-ACP:NADP+ oxidoreductase | NADPH + H+ + 14-methyl-3-oxo-hexa-decanoyl-ACP ⇌ NADP + 14-methyl-3-hydroxy-hexa-decanoyl-ACP | cytosol | 1.1.1.0 | AJ81_RS04140 and AJ81_RS09530 | -
14-methyl-3-hydroxy-hexa-decanoyl-ACP hydro-lyase | 14-methyl-3-hydroxy-hexa-decanoyl-ACP → H2O + 14-methyl-trans-hexa-dec-2-enoyl-ACP | cytosol | 4.2.1.0 | - | -
14-methyl-trans-hexa-dec-2-enoyl-ACP:NAD+ oxidoreductase (A-specific) | NADH + H+ + 14-methyl-trans-hexa-dec-2-enoyl-ACP → NAD + 14-methyl-hexa-decanoyl-ACP | cytosol | 1.3.1.0 | - | -
DNA replication | → DNA replication | cytosol | - | AJ81_RS03375 and AJ81_RS01800 and AJ81_RS04435 and AJ81_RS03450 and AJ81_RS02035 and AJ81_RS08265 and AJ81_RS04035 and AJ81_RS08260 and AJ81_RS00535 and AJ81_RS10105 and AJ81_RS07525 and AJ81_RS02705 and AJ81_RS01965 and AJ81_RS05650 and AJ81_RS00040 and AJ81_RS00360 | -
aminopeptidase | H2O + gly-asp-L ⇌ Glycine + L-Aspartate | cytosol | 3.4.13.18 | AJ81_RS00890 or AJ81_RS08225 or AJ81_RS02780 | -
Gly-Phe aminopeptidase | H2O + Gly-Phe ⇌ Glycine + L-Phenylalanine | cytosol | 3.4.11.2 | AJ81_RS00890 or AJ81_RS08225 or AJ81_RS02780 | -
aminopeptidase | H2O + L-alanylglycine ⇌ Glycine + L-Alanine | cytosol | 3.4.13.18 | AJ81_RS00890 or AJ81_RS08225 or AJ81_RS02780 | -
Gly-Try aminopeptidase | H2O + Gly-Tyr ⇌ Glycine + L-Tyrosine | cytosol | 3.4.11.2 | AJ81_RS00890 or AJ81_RS08225 or AJ81_RS02780 | -
aminopeptidase | H2O + Gly-Gln ⇌ Glycine + L-Glutamine | cytosol | 3.4.13.18 | AJ81_RS00890 or AJ81_RS08225 or AJ81_RS02780 | -
Gly-Cys aminopeptidase | H2O + Gly-Cys ⇌ Glycine + L-Cysteine | cytosol | 3.4.11.2 | AJ81_RS00890 or AJ81_RS08225 or AJ81_RS02780 | -
methionyl aminopeptidase | H2O + gly-glu-L ⇌ L-Glutamate + Glycine | cytosol | - | AJ81_RS00890 or AJ81_RS08225 or AJ81_RS02780 | -
10-Formyltetrahydrofolate:L-glutamate ligase (ADP-forming) | ATP + L-Glutamate + 10-Formyltetrahydrofolate → ADP + Phosphate + H+ + 10-Formyl-THF-L-glutamate | cytosol | 6.3.2.12, 6.3.2.17 | AJ81_RS03420 | -
methionyl aminopeptidase | H2O + ala-L-glu-L ⇌ L-Glutamate + L-Alanine | cytosol | - | AJ81_RS00890 or AJ81_RS08225 or AJ81_RS02780 | -
4-Hydroxy-L-glutamate:2-oxoglutarate aminotransferase | 2-Oxoglutarate + 4-Hydroxy-L-glutamate ⇌ L-Glutamate + 4-Hydroxy-2-oxoglutarate | cytosol | 2.6.1.23 | AJ81_RS06725 and AJ81_RS00310 | -
gamma-glutamyltranspeptidase family protein | L-Glutamate + H+ + L-3-Cyanoalanine → H2O + CO2 + gamma-Glutamyl-3-aminopropiononitrile | cytosol | 2.3.2.2 | AJ81_RS01595 | -
methionyl aminopeptidase | H2O + ala-L-Thr-L ⇌ L-Alanine + L-Threonine | cytosol | - | AJ81_RS00890 or AJ81_RS08225 or AJ81_RS02780 | -
aminopeptidase | H2O + Ala-Gln ⇌ L-Alanine + L-Glutamine | cytosol | 3.4.13.18 | AJ81_RS00890 or AJ81_RS08225 or AJ81_RS02780 | -
aminopeptidase | H2O + ala-L-asp-L ⇌ L-Alanine + L-Aspartate | cytosol | 3.4.13.18 | AJ81_RS00890 or AJ81_RS08225 or AJ81_RS02780 | -
aminopeptidase | H2O + Ala-His ⇌ L-Alanine + L-Histidine | cytosol | 3.4.13.18 | AJ81_RS00890 or AJ81_RS08225 or AJ81_RS02780 | -
methionyl aminopeptidase | H2O + H+ + met-L-ala-L ⇌ L-Alanine + L-Methionine | cytosol | - | AJ81_RS00890 or AJ81_RS08225 or AJ81_RS02780 | -
aminopeptidase | H2O + Gly-Met ⇌ Glycine + L-Methionine | cytosol | 3.4.13.18 | AJ81_RS00890 or AJ81_RS08225 or AJ81_RS02780 | -
Gly-Leu aminopeptidase | H2O + Gly-Leu ⇌ Glycine + L-Leucine | cytosol | 3.4.11.2 | AJ81_RS00890 or AJ81_RS08225 or AJ81_RS02780 | -
methionyl aminopeptidase | H2O + gly-asn-L ⇌ Glycine + L-Asparagine | cytosol | - | AJ81_RS00890 or AJ81_RS08225 or AJ81_RS02780 | -
Aspartate oxidase | FAD + L-Aspartate → FADH2 + Iminoaspartate | cytosol | - | - | -
para-aminobenzoate synthetase component II | L-Glutamine + Chorismate → Pyruvate + L-Glutamate + H+ + ABEE | cytosol | - | - | -
pyruvate ferredoxin oxidoreductase | CO2 + Acetyl-CoA + H+ + Reducedferredoxin ⇌ CoA + Pyruvate + Oxidizedferredoxin | cytosol | 1.2.7.1 | AJ81_RS03015 or AJ81_RS03000 or AJ81_RS03005 or AJ81_RS03010 | -
4-methyl-pentanoyl-ACP:malonyl-[acyl-carrier-protein] C-acyltransferase (decarboxylating) | Malonyl-acyl-carrierprotein- + 4-methyl-pentanoyl-ACP → CO2 + ACP + 6-methyl-3-oxo-heptanoyl-ACP | cytosol | 2.3.1.0 | AJ81_RS00635 and AJ81_RS09565 and AJ81_RS09500 | -
6-methyl-3-oxo-heptanoyl-ACP:NADP+ oxidoreductase | NADPH + H+ + 6-methyl-3-oxo-heptanoyl-ACP ⇌ NADP + 6-methyl-3-hydroxy-heptanoyl-ACP | cytosol | 1.1.1.0 | AJ81_RS04140 and AJ81_RS09530 | -
NAD kinase (dTTP) | NAD + TTP ⇌ NADP + H+ + dTDP | cytosol | 2.7.1.23 | AJ81_RS02165 | -
methionyl aminopeptidase | H2O + gly-pro-L → Glycine + L-Proline | cytosol | - | AJ81_RS00890 or AJ81_RS08225 or AJ81_RS02780 | -
6-methyl-heptanoyl-ACP:malonyl-[acyl-carrier-protein] C-acyltransferase (decarboxylating) | Malonyl-acyl-carrierprotein- + 6-methyl-heptanoyl-ACP → CO2 + ACP + 8-methyl-3-oxo-nonanoyl-ACP | cytosol | 2.3.1.0 | AJ81_RS00635 and AJ81_RS09565 and AJ81_RS09500 | -
8-methyl-3-oxo-nonanoyl-ACP:NADP+ oxidoreductase | NADPH + H+ + 8-methyl-3-oxo-nonanoyl-ACP ⇌ NADP + 8-methyl-3-hydroxy-nonanoyl-ACP | cytosol | 1.1.1.0 | AJ81_RS04140 and AJ81_RS09530 | -
NCAIR synthetase and NCAIR mutase | ATP + H2CO3 + AIR → ADP + Phosphate + H+ + 5'-Phosphoribosyl-4-carboxy-5-aminoimidazole | cytosol | - | AJ81_RS08405 | -
Acetyl-CoA:carbon-dioxide ligase (ADP-forming) | Acetyl-CoA + Carboxybiotin-carboxyl-carrier protein → Malonyl-CoA + Holo-[carboxylase] | cytosol | 6.4.1.2 | AJ81_RS05540 | -
guanylate kinase (GMP:dATP) | H+ + dATP + GMP ⇌ GDP + dADP | cytosol | - | AJ81_RS01340 | -
RNA transcription | → RNA transcription | cytosol | - | AJ81_RS00390 and AJ81_RS00865 and AJ81_RS06505 and AJ81_RS09415 and AJ81_RS06615 and AJ81_RS09815 and AJ81_RS03370 and AJ81_RS00385 | -
alpha-N-arabinofuranosidase | 2 H2O + Arabinan → 3 L-Arabinose | cytosol | 3.2.1.55 | AJ81_RS03660 | -
aldehyde dehydrogenase (aminoacetaldehyde, NAD) | H2O + NAD + Aminoacetaldehyde → NADH + Glycine + 2 H+ | cytosol | - | AJ81_RS05140 | -
aminopeptidase | H2O + Ala-Leu → L-Alanine + L-Leucine | cytosol | 3.4.13.18 | AJ81_RS00890 or AJ81_RS08225 or AJ81_RS02780 | -
Protein biosynthesis | → Protein biosynthesis | cytosol | - | AJ81_RS09590 and AJ81_RS10450 and AJ81_RS01000 and AJ81_RS02185 and AJ81_RS00400 and AJ81_RS00910 and AJ81_RS00955 and AJ81_RS03390 and AJ81_RS02560 and AJ81_RS00925 and AJ81_RS08305 and AJ81_RS09800 and AJ81_RS03400 and AJ81_RS00875 and AJ81_RS00940 and AJ81_RS08255 and AJ81_RS07530 and AJ81_RS00450 and AJ81_RS03415 and AJ81_RS07655 and AJ81_RS00110 and AJ81_RS02700 and AJ81_RS00950 and AJ81_RS00905 and AJ81_RS06360 and AJ81_RS01005 and AJ81_RS10315 and AJ81_RS09405 and AJ81_RS00395 and AJ81_RS00915 and AJ81_RS10675 and AJ81_RS03110 and AJ81_RS00970 and AJ81_RS00105 and AJ81_RS07780 and AJ81_RS05470 and AJ81_RS10445 and AJ81_RS10185 and AJ81_RS01020 and AJ81_RS04120 and AJ81_RS00870 and AJ81_RS09400 and AJ81_RS00405 and AJ81_RS03440 and AJ81_RS00455 and AJ81_RS00975 and AJ81_RS01315 and AJ81_RS00960 and AJ81_RS00930 and AJ81_RS09825 and AJ81_RS00920 and AJ81_RS00860 and AJ81_RS05100 and AJ81_RS00990 and AJ81_RS01465 and AJ81_RS04600 and AJ81_RS02815 and AJ81_RS08070 and AJ81_RS00965 and AJ81_RS06485 and AJ81_RS03380 and AJ81_RS07520 and AJ81_RS03385 and AJ81_RS04465 and AJ81_RS10330 and AJ81_RS10210 and AJ81_RS00935 and AJ81_RS01025 and AJ81_RS00190 and AJ81_RS00985 and AJ81_RS00980 and AJ81_RS00995 and AJ81_RS00945 and AJ81_RS00880 and AJ81_RS10320 | -
12-methyl-tridecanoyl-ACP:malonyl-[acyl-carrier-protein] C-acyltransferase (decarboxylating) | Malonyl-acyl-carrierprotein- + 12-methyl-tridecanoyl-ACP → CO2 + ACP + 14-methyl-3-oxo-pentadecanoyl-ACP | cytosol | 2.3.1.0 | AJ81_RS00635 and AJ81_RS09565 and AJ81_RS09500 | -
14-methyl-3-oxo-pentadecanoyl-ACP:NADP+ oxidoreductase | NADPH + H+ + 14-methyl-3-oxo-pentadecanoyl-ACP ⇌ NADP + 14-methyl-3-hydroxy-pentadecanoyl-ACP | cytosol | 1.1.1.0 | AJ81_RS04140 and AJ81_RS09530 | -
3-Oxooctodecanoyl-ACP:malonyl-[acyl-carrier-protein] C-acyltransferase (decarboxylating) | hexadecanoyl-acp + Malonyl-acyl-carrierprotein- → CO2 + ACP + 3-Oxooctodecanoyl-ACP | cytosol | 2.3.1.0 | AJ81_RS00635 and AJ81_RS09565 and AJ81_RS09500 | -
3-Hydroxyoctodecanoyl-ACP:NADP+ oxidoreductase | NADPH + H+ + 3-Oxooctodecanoyl-ACP ⇌ NADP + 3-Hydroxyoctodecanoyl-ACP | cytosol | 1.1.1.0 | AJ81_RS04140 and AJ81_RS09530 | -
rxn04132 | H2O + 5-Hydroxyisourate → CO2 + H+ + (R)-Allantoin | cytosol | - | - | -
D-mannose-6-phosphate aldose-ketose-isomerase | D-mannose-6-phosphate ⇌ D-fructose-6-phosphate | cytosol | 5.3.1.8 | AJ81_RS07710 | -
D-glucose-6-phosphate aldose-ketose-isomerase | D-glucose-6-phosphate ⇌ D-fructose-6-phosphate | cytosol | 5.3.1.9 | AJ81_RS05090 | -
ATP:5-dehydro-2-deoxy-D-gluconate 6-phosphotransferase | ATP + DKH ⇌ ADP + H+ + DKHP | cytosol | - | AJ81_RS06215 | -
beta-glucosidase (methyl-alpha-D-glucoside) | H2O + alpha-Methyl-D-glucoside ⇌ D-Glucose + Methanol | cytosol | 3.2.1.21 | AJ81_RS09955 and AJ81_RS08040 | -
beta-glucosidase | H2O + beta-Methylglucoside ⇌ D-Glucose + Methanol | cytosol | 3.2.1.21 | AJ81_RS09955 and AJ81_RS08040 | -
peptide-methionine:thioredoxin-disulfide S-oxidoreductase | H2O + trdox + Peptide-L-methionine ⇌ trdrd + Peptide-L-methionine (R)-S-oxide | cytosol | 1.8.4.12 | AJ81_RS06870 | -
Glycerone phosphate phosphohydrolase (alkaline optimum) | H2O + Glycerone-phosphate → Phosphate + Glycerone | cytosol | 3.1.3.1, 3.1.3.2 | AJ81_RS04370 and AJ81_RS09680 | -
glycerol-3-phosphate: acyl-coa acyltransferase (16:0) | H+ + Glycerol-3-phosphate + Palmitoyl-CoA → CoA + 1-hexadecanoyl-sn-glycerol 3-phosphate | cytosol | 2.3.1.15 | AJ81_RS06455 and AJ81_RS04835 and AJ81_RS01470 | -
palmitoyl-1-acylglycerol-3-phosphate O-acyltransferase | Palmitoyl-CoA + 1-hexadecanoyl-sn-glycerol 3-phosphate → CoA + 1,2-dihexadecanoyl-sn-glycerol 3-phosphate | cytosol | 2.3.1.51 | AJ81_RS04210 | -
Dihydrolipoamide:NAD+ oxidoreductase | NAD + Dihydrolipoamide ⇌ NADH + H+ + Lipoamide | cytosol | 1.8.1.4 | AJ81_RS02660 | -
6-phospho-beta-D-glucosyl-(1->4)-D-glucose 6-phosphoglucohydrolase | H2O + cellobiose 6-phoshate → D-Glucose + D-glucose-6-phosphate | cytosol | 3.2.1.86 | AJ81_RS01670 | -
rxn04133 | H2O + 5-Hydroxyisourate → CO2 + H+ + Allantoin | cytosol | - | - | -
8-methyl-nonanoyl-ACP:malonyl-[acyl-carrier-protein] C-acyltransferase (decarboxylating) | Malonyl-acyl-carrierprotein- + 8-methyl-nonanoyl-ACP → CO2 + ACP + 10-methyl-3-oxo-undecanoyl-ACP | cytosol | 2.3.1.0 | AJ81_RS00635 and AJ81_RS09565 and AJ81_RS09500 | -
10-methyl-3-oxo-undecanoyl-ACP:NADP+ oxidoreductase | NADPH + H+ + 10-methyl-3-oxo-undecanoyl-ACP ⇌ NADP + 10-methyl-3-hydroxy-undecanoyl-ACP | cytosol | 1.1.1.0 | AJ81_RS04140 and AJ81_RS09530 | -
Cystathionine L-homocysteine-lyase (deaminating) | H2O + Cystathionine → NH3 + Pyruvate + Homocysteine | cytosol | 4.4.1.8 | AJ81_RS09300 | -
10-methyl-undecanoyl-ACP:malonyl-[acyl-carrier-protein] C-acyltransferase (decarboxylating) | Malonyl-acyl-carrierprotein- + 10-methyl-undecanoyl-ACP → CO2 + ACP + 12-methyl-3-oxo-tridecanoyl-ACP | cytosol | 2.3.1.0 | AJ81_RS00635 and AJ81_RS09565 and AJ81_RS09500 | -
12-methyl-3-oxo-tridecanoyl-ACP:NADP+ oxidoreductase | NADPH + H+ + 12-methyl-3-oxo-tridecanoyl-ACP ⇌ NADP + 12-methyl-3-hydroxy-tridecanoyl-ACP | cytosol | 1.1.1.0 | AJ81_RS04140 and AJ81_RS09530 | -
2-octaprenyl-6-methoxyphenol hydroxylase | O2 + 2-Octaprenyl-6-methoxyphenol → H2O + 2-Octaprenyl-6-methoxy-1,4-benzoquinone | cytosol | - | - | -
acetyl-phosphate ammonia:thioredoxin disulfide oxidoreductase(glycine-forming) | H2O + NH3 + Acetylphosphate + trdox → Phosphate + Glycine + H+ + trdrd | cytosol | 1.21.4.2 | - | -
(S)-2-methylbutanoyl-CoA:oxygen 2,3-oxidoreductase | 2 H2O + 2 Tiglyl-CoA → O2 + 2 2-Methylbutyryl-CoA | cytosol | 1.3.99.2 | - | -
4-amino-5-hydroxymethyl-2-methylpyrimidine synthetase | H2O + AIR → 0.5 O2 + Phosphate + H+ + Glycolaldehyde + Toxopyrimidine | cytosol | - | - | -
Ethanolamine:oxygen oxidoreductase (deaminating) | NH3 + H2O2 + Glycolaldehyde → H2O + O2 + Aminoethanol | cytosol | 1.4.3.8 | - | -
rxn12008 | Isopentenyldiphosphate + all-trans-Heptaprenyl diphosphate → PPi + H+ + Farnesylfarnesylgeraniol | cytosol | 2.5.1.- | - | -
stearoyl-cardiolipin synthase | 2 Phosphatidylglycerol dioctadecanoyl → Glycerol + Stearoylcardiolipin (B. subtilis) | cytosol | - | - | -
4-hydroxy-benzyl-alcohol dehydrogenase | NAD + 4-Hydroxy-benzylalcohol → NADH + H+ + p-Hydroxybenzaldehyde | cytosol | - | - | -
menaquinone biosynthesis protein-related | 2-Oxoglutarate + H+ + Isochorismate → CO2 + Pyruvate + SHCHC | cytosol | 2.5.1.64, 4.1.1.71, 4.1.3.- | - | -
S-Adenosyl-L-methionine hydrolase | H+ + 5-Methylthioadenosine + L-Homoserine → H2O + S-Adenosyl-L-methionine | cytosol | 3.3.1.2 | - | -
2-octaprenylphenol hydroxylase | O2 + 2 2-Octaprenylphenol → 2 2-Octaprenyl-6-hydroxyphenol | cytosol | - | - | -

Genes: AJ81_RS00620, AJ81_RS03375, AJ81_RS01800, AJ81_RS04435, AJ81_RS03450, AJ81_RS02035, AJ81_RS08265, AJ81_RS04035, AJ81_RS08260, AJ81_RS00535, AJ81_RS10105, AJ81_RS07525, AJ81_RS02705, AJ81_RS01965, AJ81_RS05650, AJ81_RS00040, AJ81_RS00360, AJ81_RS00635, AJ81_RS09565, AJ81_RS09500, AJ81_RS00890, AJ81_RS08225, AJ81_RS02780, AJ81_RS03420, AJ81_RS03985, AJ81_RS06455, AJ81_RS04835, AJ81_RS01470, AJ81_RS03105, AJ81_RS10395, AJ81_RS04210, AJ81_RS04140, AJ81_RS09530, AJ81_RS02165, AJ81_RS03015, AJ81_RS03000, AJ81_RS03005, AJ81_RS03010, AJ81_RS08405, AJ81_RS05540, AJ81_RS01340, AJ81_RS00390, AJ81_RS00865, AJ81_RS06505, AJ81_RS09415, AJ81_RS06615, AJ81_RS09815, AJ81_RS03370, AJ81_RS00385, AJ81_RS03660, AJ81_RS05140, AJ81_RS09590, AJ81_RS10450, AJ81_RS01000, AJ81_RS02185, AJ81_RS00400, AJ81_RS00910, AJ81_RS00955, AJ81_RS03390, AJ81_RS02560, AJ81_RS00925, AJ81_RS08305, AJ81_RS09800, AJ81_RS03400, AJ81_RS00875, AJ81_RS00940, AJ81_RS08255, AJ81_RS07530, AJ81_RS00450, AJ81_RS03415, AJ81_RS07655, AJ81_RS00110, AJ81_RS02700, AJ81_RS00950, AJ81_RS00905, AJ81_RS06360, AJ81_RS01005, AJ81_RS10315, AJ81_RS09405, AJ81_RS00395, AJ81_RS00915, AJ81_RS10675, AJ81_RS03110, AJ81_RS00970, AJ81_RS00105, AJ81_RS07780, AJ81_RS05470, AJ81_RS10445, AJ81_RS10185, AJ81_RS01020, AJ81_RS04120, AJ81_RS00870, AJ81_RS09400, AJ81_RS00405, AJ81_RS03440, AJ81_RS00455, AJ81_RS00975, AJ81_RS01315, AJ81_RS00960, AJ81_RS00930, AJ81_RS09825, AJ81_RS00920, AJ81_RS00860, AJ81_RS05100, AJ81_RS00990, AJ81_RS01465, AJ81_RS04600, AJ81_RS02815, AJ81_RS08070, AJ81_RS00965, AJ81_RS06485, AJ81_RS03380, AJ81_RS07520, AJ81_RS03385, AJ81_RS04465, AJ81_RS10330, AJ81_RS10210, AJ81_RS00935, AJ81_RS01025, AJ81_RS00190, AJ81_RS00985, AJ81_RS00980, AJ81_RS00995, AJ81_RS00945, AJ81_RS00880, AJ81_RS10320, AJ81_RS06725, AJ81_RS00310, AJ81_RS01595, AJ81_RS07710, AJ81_RS06215, AJ81_RS09955, AJ81_RS08040, AJ81_RS06870, AJ81_RS04370, AJ81_RS09680, AJ81_RS05090, AJ81_RS02660, AJ81_RS01670, AJ81_RS05245, AJ81_RS09300